Phenylalanine, tyrosine and tryptophan biosynthesis in an organism or community that the file does not name
Subsystem of gapfilled_cpd00009_c0 (C-CoMP-STC/GEM-mit1002), a genome-scale metabolic model of an organism or community that the file does not name. It holds 20 reactions and 17 genes.
The model file names no subsystems; reactions are grouped by the subsystem or pathway that their identifiers have in BiGG, VMH, KEGG or MetaCyc, so a group may be only a fragment of its pathway.

1. ATP:shikimate 3-phosphotransferase, EC 2.7.1.71
   ATP + Shikimate -> ADP + H+ + 3-phosphoshikimate  (cytosol)
   Genes: 432

2. Phosphoenolpyruvate:3-phosphoshikimate 5-O-(1-carboxyvinyl)-transferase, EC 2.5.1.19
   Phosphoenolpyruvate + 3-phosphoshikimate <-> Phosphate + 5-O--1-Carboxyvinyl-3-phosphoshikimate  (cytosol)
   Genes: 1275 or 2106

3. 5-O-(1-Carboxyvinyl)-3-phosphoshikimate phosphate-lyase (chorismate-forming), EC 4.2.3.5
   5-O--1-Carboxyvinyl-3-phosphoshikimate -> Phosphate + Chorismate  (cytosol)
   Genes: 1194

4. Chorismate pyruvate-lyase (amino-accepting), EC 4.1.3.27
   L-Glutamine + Chorismate -> Pyruvate + L-Glutamate + H+ + Anthranilate  (cytosol)
   Genes: 1377 and 1376

5. N-(5-Phospho-D-ribosyl)anthranilate:pyrophosphate phosphoribosyl-transferase, EC 2.4.2.18
   Anthranilate + PRPP -> PPi + H+ + N-5-phosphoribosyl-anthranilate  (cytosol)
   Genes: 1375

6. N-(5-Phospho-beta-D-ribosyl)anthranilate ketol-isomerase, EC 5.3.1.24
   N-5-phosphoribosyl-anthranilate <-> 1-(2-carboxyphenylamino)-1-deoxyribulose 5-phosphate  (cytosol)
   Genes: 1374

7. 1-(2-Carboxyphenylamino)-1-deoxy-D-ribulose-5-phosphate carboxy-lyase(cyclizing), EC 4.1.1.48
   H+ + 1-(2-carboxyphenylamino)-1-deoxyribulose 5-phosphate -> H2O + CO2 + Indoleglycerol phosphate  (cytosol)
   Genes: 1374

8. (1S,2R)-1-C-(indol-3-yl)glycerol 3-phosphate D-glyceraldehyde-3-phosphate-lyase, EC 4.1.2.8, 4.2.1.20
   Indoleglycerol phosphate <-> Glyceraldehyde3-phosphate + indol  (cytosol)
   Genes: 1373 and 1372

9. L-serine hydro-lyase (adding indole; L-tryptophan-forming), EC 4.2.1.122, 4.2.1.20
   L-Serine + indol -> H2O + L-Tryptophan  (cytosol)
   Genes: 1373 and 1372

10. Chorismate pyruvatemutase, EC 5.4.99.5
   Chorismate -> Prephenate  (cytosol)
   Genes: 1276 or 1275 or 1276

11. Prephenate:NAD+ oxidoreductase(decarboxylating), EC 1.3.1.12
   NAD + Prephenate -> NADH + CO2 + p-hydroxyphenylpyruvate  (cytosol)
   Genes: 1275 or 2106

12. Prephenate:NADP+ oxidoreductase(decarboxylating), EC 1.3.1.13
   NADP + Prephenate -> NADPH + CO2 + p-hydroxyphenylpyruvate  (cytosol)
   Genes: 1275

13. prephenate hydro-lyase (decarboxylating; phenylpyruvate-forming), EC 4.2.1.51, 4.2.1.91
   H+ + Prephenate -> H2O + CO2 + Phenylpyruvate  (cytosol)
   Genes: 1276 or 1276 or 1275

14. chorismate pyruvate-lyase (amino-accepting; anthranilate-forming), EC 4.1.3.27
   NH3 + Chorismate -> H2O + Pyruvate + H+ + Anthranilate  (cytosol)
   Genes: 1377 and 1376

15. Shikimate:NADP+ 3-oxidoreductase, EC 1.1.1.25, 1.1.1.282
   NADP + Shikimate <-> NADPH + H+ + 3-Dehydroshikimate  (cytosol)
   Genes: 28

16. 3-Dehydroshikimate hydro-lyase, EC 4.2.1.118
   3-Dehydroshikimate -> H2O + Protocatechuate  (cytosol)
   Genes: 1984

17. Phosphoenolpyruvate:D-erythrose-4-phosphate C-(1-carboxyvinyl)transferase (phosphate hydrolysing, 2-carboxy-2-oxoethyl-forming), EC 2.5.1.54, 4.1.2.15
   H2O + Phosphoenolpyruvate + D-Erythrose4-phosphate -> Phosphate + DAHP  (cytosol)
   Genes: 1343 and 1274

18. 2-Dehydro-3-deoxy-D-arabino-heptonate 7-phosphate phosphate-lyase (cyclyzing), EC 4.2.3.4
   DAHP -> Phosphate + 5-Dehydroquinate  (cytosol)
   Genes: 431

19. 3-Dehydroquinate hydro-lyase, EC 4.2.1.10
   5-Dehydroquinate -> H2O + 3-Dehydroshikimate  (cytosol)
   Genes: 3820

20. L-arogenate:NAD+ oxidoreductase, EC 1.3.1.43, 1.3.1.79
   NAD + Pretyrosine -> NADH + CO2 + L-Tyrosine  (cytosol)
   Genes: 1275

Genes: 1373, 1372, 432, 1275, 2106, 431, 1377, 1376, 1276, 28, 1194, 1984, 1374, 1375, 3820, 1343, 1274